Exchange/demand reaction in Homo sapiens
Subsystem of reconB (resendislab/Modeling_Heterogeneity_Cancer_Metabolism_MICOM), a genome-scale metabolic model of Homo sapiens. It holds 78 reactions.

Boundary reactions, mitochondrion, leaves the system: dATP(4-); dCTP; dGTP; dTTP(4-).

Boundary reactions, cytoplasm, both ways: L-citrulline.

Boundary reactions, cytoplasm, leaves the system: taurine; L-cystine; anthranilate.

Boundary reactions, extracellular space, both ways: L-arabinitol; acetate; acetoacetate; acetaldehyde; Acetone; L-alanine; L-argininium(1+); L-aspartate(1-); ATP(4-); calcium(2+); choline; cholesterol; chloride; carbon dioxide; L-cysteine; 2-deoxy-D-ribose; folic acid; formate; D-galactose; D-glucopyranose; L-glutamine; L-glutamate(1-); glycine; glycine betaine; proton; water; hydrogen peroxide; hydrogencarbonate; palmitoleate; L-histidine; histaminium; L-isoleucine; myo-inositol; L-leucine; L-lysinium(1+); L-methionine; methylglyoxal; sodium(1+); nicotinamide; ammonium; dioxygen; oxalate(2-); phosphatidylglycerol(1-); L-phenylalanine; hydrogenphosphate; pantothenic acid; propionate; L-proline; pyridoxine; pyruvate; riboflavin; L-serine; sulfate; sphingosylphosphocholine acid; succinate(2-); thiamine(1+); L-threonine; L-tryptophan; L-tyrosine; Urea; UTP(4-); L-valine; 16-hydroxypalmitate; orotate; S-sulfo-L-cysteine; 3-(4-hydroxyphenyl)pyruvate; 5-amino-1-(5-phospho-D-ribosyl)imidazole-4-carboxamide(2-); N-carbamoyl-L-aspartate(2-); (S)-malate(2-); sn-glycerol 3-phosphate(2-).